Carbon metabolism - Jatrophihabitans telluris
KEGG pathway jtl01200
Organism: Jatrophihabitans telluris (Prokaryotes > Bacteria > Actinomycetota > Jatrophihabitans)
The steps and any description are KEGG's general ones. This genome's genes are matched to them by orthology.
Only part of this genome's gene assignments is listed here.
Class: Pathway map

Carbon metabolism is the most basic aspect of life. This map presents an overall view of central carbon metabolism, where the number of carbons is shown for each compound denoted by a circle, excluding a cofactor (CoA, CoM, THF, or THMPT) that is replaced by an asterisk. The map contains carbon utilization pathways of glycolysis (map00010), pentose phosphate pathway (map00030), and citrate cycle (map00020), and six known carbon fixation pathways (map00710 and map00720) as well as some pathways of methane metabolism (map00680). The six carbon fixation pathways are: (1) reductive pentose phosphate cycle (Calvin cycle) in plants and cyanobacteria that perform oxygenic photosynthesis, (2) reductive citrate cycle in photosynthetic green sulfur bacteria and some chemolithoautotrophs, (3) 3-hydroxypropionate bi-cycle in photosynthetic green nonsulfur bacteria, two variants of 4-hydroxybutyrate pathways in Crenarchaeota called (4) hydroxypropionate-hydroxybutyrate cycle and (5) dicarboxylate-hydroxybutyrate cycle, and (6) reductive acetyl-CoA pathway in methanogenic bacteria.

Pentose phosphate pathway (Pentose phosphate cycle) (module M00004, complete in this genome):
(1) beta-D-Glucose 6-phosphate => D-Glucono-1,5-lactone 6-phosphate. beta-D-Glucose 6-phosphate + NADP+ <=> D-Glucono-1,5-lactone 6-phosphate + NADPH + H+ (R02736, EC 1.1.1.363, 1.1.1.49). Catalysed by glucose-6-phosphate 1-dehydrogenase: zwf (M6D93_09300), M6D93_13675. Alternatively: beta-D-Glucose 6-phosphate + NAD+ <=> D-Glucono-1,5-lactone 6-phosphate + NADH + H+ (R10907, EC 1.1.1.363). Catalysed by glucose-6-phosphate 1-dehydrogenase: zwf, M6D93_13675.
(2) D-Glucono-1,5-lactone 6-phosphate => 6-Phospho-D-gluconate. D-Glucono-1,5-lactone 6-phosphate + H2O <=> 6-Phospho-D-gluconate (R02035, EC 3.1.1.31). Catalysed by 6-phosphogluconolactonase: pgl (M6D93_09290); 6-phosphogluconolactonase: M6D93_00340.
(3) 6-Phospho-D-gluconate => D-Ribulose 5-phosphate. 6-Phospho-D-gluconate + NADP+ <=> D-Ribulose 5-phosphate + CO2 + NADPH + H+ (R01528, EC 1.1.1.44). Catalysed by 6-phosphogluconate dehydrogenase: gnd (M6D93_00795), gndA (M6D93_07245). Alternatively: 6-Phospho-D-gluconate + NAD+ <=> D-Ribulose 5-phosphate + CO2 + NADH + H+ (R10221, EC 1.1.1.343). Catalysed by 6-phosphogluconate dehydrogenase: gnd, gndA.
(4) D-Ribulose 5-phosphate <=> D-Xylulose 5-phosphate (R01529, EC 5.1.3.1). Catalysed by ribulose-phosphate 3-epimerase: rpe (M6D93_08725).
(5) From the product of step 3: D-Ribulose 5-phosphate <=> D-Ribose 5-phosphate. D-Ribose 5-phosphate <=> D-Ribulose 5-phosphate (R01056, EC 5.3.1.6). Catalysed by ribose 5-phosphate isomerase B: M6D93_06530.
(6) D-Ribose 5-phosphate + D-Xylulose 5-phosphate <=> Sedoheptulose 7-phosphate + D-Glyceraldehyde 3-phosphate. Sedoheptulose 7-phosphate + D-Glyceraldehyde 3-phosphate <=> D-Ribose 5-phosphate + D-Xylulose 5-phosphate (R01641, EC 2.2.1.1). Catalysed by transketolase: tkt (M6D93_09310).
(7) Sedoheptulose 7-phosphate + D-Glyceraldehyde 3-phosphate <=> D-Erythrose 4-phosphate + D-Fructose 6-phosphate (R08575, EC 2.2.1.2). Catalysed by transaldolase: tal (M6D93_09305).
(8) D-Erythrose 4-phosphate + D-Xylulose 5-phosphate <=> D-Fructose 6-phosphate + D-Glyceraldehyde 3-phosphate. D-Fructose 6-phosphate + D-Glyceraldehyde 3-phosphate <=> D-Erythrose 4-phosphate + D-Xylulose 5-phosphate (R01067, EC 2.2.1.1). Catalysed by transketolase: tkt.
(9) D-Fructose 6-phosphate <=> alpha-D-Glucose 6-phosphate. alpha-D-Glucose 6-phosphate <=> D-Fructose 6-phosphate (R13199, EC 5.3.1.9). Catalysed by glucose-6-phosphate isomerase: pgi (M6D93_18840).
(10) alpha-D-Glucose 6-phosphate <=> beta-D-Glucose 6-phosphate (R02739, EC 5.3.1.9). Catalysed by glucose-6-phosphate isomerase: pgi.

Entner-Doudoroff pathway, glucose-6P => glyceraldehyde-3P + pyruvate (module M00008, complete in this genome):
(1) beta-D-Glucose 6-phosphate => D-Glucono-1,5-lactone 6-phosphate. Reaction R02736 (zwf, M6D93_13675), as in step 1 of module M00004.
(2) D-Glucono-1,5-lactone 6-phosphate => 6-Phospho-D-gluconate. Reaction R02035 (pgl, M6D93_00340), as in step 2 of module M00004.
(3) 6-Phospho-D-gluconate => 2-Dehydro-3-deoxy-6-phospho-D-gluconate. 6-Phospho-D-gluconate <=> 2-Dehydro-3-deoxy-6-phospho-D-gluconate + H2O (R02036, EC 4.2.1.12). Catalysed by phosphogluconate dehydratase: edd (M6D93_06320).
(4) 2-Dehydro-3-deoxy-6-phospho-D-gluconate <=> D-Glyceraldehyde 3-phosphate + Pyruvate (R05605, EC 4.1.2.14). Catalysed by 2-dehydro-3-deoxyphosphogluconate aldolase / (4S)-4-hydroxy-2-oxoglutarate aldolase: M6D93_00345, eda (M6D93_06325).

Glycine cleavage system (module M00621, complete in this genome):
(1) Glycine + Lipoylprotein <=> [Protein]-S8-aminomethyldihydrolipoyllysine + CO2 (R03425, EC 1.4.4.2). Catalysed by glycine cleavage system P protein (glycine dehydrogenase): gcvP (M6D93_09105).
(2) [Protein]-S8-aminomethyldihydrolipoyllysine + Tetrahydrofolate <=> Dihydrolipoylprotein + 5,10-Methylenetetrahydrofolate + Ammonia (R04125, EC 2.1.2.10). Catalysed by glycine cleavage system T protein (aminomethyltransferase): gcvT (M6D93_13295).
(3) Dihydrolipoylprotein => Lipoylprotein. Dihydrolipoylprotein + NAD+ <=> Lipoylprotein + NADH + H+ (R03815, EC 1.8.1.4). Catalysed by dihydrolipoyl dehydrogenase: lpdA (M6D93_13310).
(4) From the substrate of step 2: Glycine + Tetrahydrofolate => Ammonia + 5,10-Methylenetetrahydrofolate. Glycine + Tetrahydrofolate + NAD+ <=> 5,10-Methylenetetrahydrofolate + Ammonia + CO2 + NADH + H+ (R01221, EC 1.4.1.27). Catalysed by glycine cleavage system P protein (glycine dehydrogenase): gcvP; dihydrolipoyl dehydrogenase: lpdA; glycine cleavage system T protein (aminomethyltransferase): gcvT; glycine cleavage system H protein: gcvH (M6D93_09080).

Serine biosynthesis, glycerate-3P => serine (module M00020, complete in this genome):
(1) 3-Phospho-D-glycerate => 3-Phosphonooxypyruvate. 3-Phospho-D-glycerate + NAD+ <=> 3-Phosphonooxypyruvate + NADH + H+ (R01513, EC 1.1.1.95). Catalysed by D-3-phosphoglycerate dehydrogenase / 2-oxoglutarate reductase: serA (M6D93_19205).
(2) 3-Phosphonooxypyruvate => O-Phospho-L-serine. O-Phospho-L-serine + 2-Oxoglutarate <=> 3-Phosphonooxypyruvate + L-Glutamate (R04173, EC 2.6.1.52). Catalysed by phosphoserine aminotransferase: serC (M6D93_03820).
(3) O-Phospho-L-serine => L-Serine. O-Phospho-L-serine + H2O <=> L-Serine + Orthophosphate (R00582, EC 3.1.3.3). Catalysed by phosphoserine phosphatase: serB (M6D93_14920).

Citrate cycle, first carbon oxidation, oxaloacetate => 2-oxoglutarate (module M00010, complete in this genome):
(1) Oxaloacetate + Acetyl-CoA <=> Citrate. Reaction R00351.
(2) Citrate => Isocitrate. Citrate <=> cis-Aconitate + H2O (R01325, EC 4.2.1.3). Catalysed by aconitate hydratase A / 2-methylisocitrate dehydratase: acnA (M6D93_09455). Then: Isocitrate <=> cis-Aconitate + H2O (R01900, EC 4.2.1.3). Catalysed by aconitate hydratase A / 2-methylisocitrate dehydratase: acnA. Alternatively: Citrate <=> Isocitrate (R01324, EC 4.2.1.3). Catalysed by aconitate hydratase A / 2-methylisocitrate dehydratase: acnA.
(3) Isocitrate => 2-Oxoglutarate. Isocitrate + NADP+ <=> Oxalosuccinate + NADPH + H+ (R01899, EC 1.1.1.42). Catalysed by isocitrate dehydrogenase: M6D93_16245. Then: Oxalosuccinate <=> 2-Oxoglutarate + CO2 (R00268, EC 1.1.1.42). Catalysed by isocitrate dehydrogenase: M6D93_16245. Alternatively: Isocitrate + NADP+ <=> 2-Oxoglutarate + CO2 + NADPH + H+ (R00267, EC 1.1.1.42). Catalysed by isocitrate dehydrogenase: M6D93_16245.

Reductive pentose phosphate cycle (Calvin cycle) (module M00165, partly present):
(1) CO2 + D-Ribulose 1,5-bisphosphate => 3-Phospho-D-glycerate. Reaction R00024.
(2) 3-Phospho-D-glycerate <=> 3-Phospho-D-glyceroyl phosphate. Reaction R01512.
(3) 3-Phospho-D-glyceroyl phosphate <=> D-Glyceraldehyde 3-phosphate. D-Glyceraldehyde 3-phosphate + Orthophosphate + NAD+ <=> 3-Phospho-D-glyceroyl phosphate + NADH + H+ (R01061, EC 1.2.1.12). Catalysed by glyceraldehyde 3-phosphate dehydrogenase (phosphorylating): gap (M6D93_09265).
(4) D-Glyceraldehyde 3-phosphate <=> Glycerone phosphate (R01015, EC 5.3.1.1). Catalysed by triosephosphate isomerase (TIM): tpiA (M6D93_09275).
(5) D-Glyceraldehyde 3-phosphate + Glycerone phosphate <=> D-Fructose 1,6-bisphosphate. D-Fructose 1,6-bisphosphate <=> Glycerone phosphate + D-Glyceraldehyde 3-phosphate (R01068, EC 4.1.2.13). Catalysed by fructose-bisphosphate aldolase, class II: M6D93_18420, fbaA (M6D93_18795).
(6) D-Fructose 1,6-bisphosphate => D-Fructose 6-phosphate. D-Fructose 1,6-bisphosphate + H2O <=> D-Fructose 6-phosphate + Orthophosphate (R00762, EC 3.1.3.11). Catalysed by fructose-1,6-bisphosphatase II: glpX (M6D93_15860).
(7) D-Fructose 6-phosphate + D-Glyceraldehyde 3-phosphate <=> D-Erythrose 4-phosphate + D-Xylulose 5-phosphate. Reaction R01067 (tkt), as in step 8 of module M00004.
(8) D-Erythrose 4-phosphate + Glycerone phosphate => Sedoheptulose 1,7-bisphosphate. Sedoheptulose 1,7-bisphosphate <=> Glycerone phosphate + D-Erythrose 4-phosphate (R01829, EC 4.1.2.13). Catalysed by fructose-bisphosphate aldolase, class II: M6D93_18420, fbaA.
(9) From the product of step 7: D-Erythrose 4-phosphate + D-Fructose 6-phosphate <=> Sedoheptulose 7-phosphate + D-Glyceraldehyde 3-phosphate. Reaction R08575 (tal), as in step 7 of module M00004.
(10) From the product of step 8: Sedoheptulose 1,7-bisphosphate => Sedoheptulose 7-phosphate. Reaction R01845.
(11) Sedoheptulose 7-phosphate + D-Glyceraldehyde 3-phosphate <=> D-Ribose 5-phosphate + D-Xylulose 5-phosphate. Reaction R01641 (tkt), as in step 6 of module M00004.
(12) D-Ribose 5-phosphate <=> D-Ribulose 5-phosphate. Reaction R01056 (M6D93_06530), as in step 5 of module M00004.
(13) From the product of step 11: D-Xylulose 5-phosphate <=> D-Ribulose 5-phosphate. Reaction R01529 (rpe), as in step 4 of module M00004.
(14) D-Ribulose 5-phosphate => D-Ribulose 1,5-bisphosphate. Reaction R01523.

Glycolysis (Embden-Meyerhof pathway), glucose => pyruvate (module M00001, partly present):
(1) alpha-D-Glucose => alpha-D-Glucose 6-phosphate. ATP + alpha-D-Glucose <=> ADP + alpha-D-Glucose 6-phosphate (R01786, EC 2.7.1.2). Catalysed by glucokinase: M6D93_07465. Alternatively: Polyphosphate + alpha-D-Glucose <=> Polyphosphate + alpha-D-Glucose 6-phosphate (R02189, EC 2.7.1.63). Catalysed by polyphosphate glucokinase: M6D93_10330.
(2) alpha-D-Glucose 6-phosphate <=> D-Fructose 6-phosphate. Reaction R13199 (pgi), as in step 9 of module M00004.
(3) D-Fructose 6-phosphate => D-Fructose 1,6-bisphosphate. ATP + D-Fructose 6-phosphate <=> ADP + D-Fructose 1,6-bisphosphate (R00756, EC 2.7.1.11). Catalysed by ATP-dependent phosphofructokinase / diphosphate-dependent phosphofructokinase: M6D93_13060.
(4) D-Fructose 1,6-bisphosphate <=> Glycerone phosphate + D-Glyceraldehyde 3-phosphate. Reaction R01068 (M6D93_18420, fbaA), as in step 5 of module M00165.
(5) Glycerone phosphate <=> D-Glyceraldehyde 3-phosphate. Reaction R01015 (tpiA), as in step 4 of module M00165.
(6) D-Glyceraldehyde 3-phosphate <=> 3-Phospho-D-glyceroyl phosphate. Reaction R01061 (gap), as in step 3 of module M00165.
(7) 3-Phospho-D-glyceroyl phosphate <=> 3-Phospho-D-glycerate. Reaction R01512.
(8) 3-Phospho-D-glycerate <=> 2-Phospho-D-glycerate. Reaction R01518.
(9) 2-Phospho-D-glycerate <=> Phosphoenolpyruvate. 2-Phospho-D-glycerate <=> Phosphoenolpyruvate + H2O (R00658, EC 4.2.1.11). Catalysed by enolase 1/2/3: eno (M6D93_05090).
(10) Phosphoenolpyruvate => Pyruvate. ATP + Pyruvate <=> ADP + Phosphoenolpyruvate (R00200, EC 2.7.1.40). Catalysed by pyruvate kinase: pyk (M6D93_12650).

Propanoyl-CoA metabolism, propanoyl-CoA => succinyl-CoA (module M00741, partly present):
(1) Propanoyl-CoA => (S)-Methylmalonyl-CoA. ATP + Propanoyl-CoA + HCO3- <=> ADP + Orthophosphate + (S)-Methylmalonyl-CoA (R01859, EC 6.4.1.3). Catalysed by acetyl-CoA/propionyl-CoA/long-chain acyl-CoA carboxylase, biotin carboxylase, biotin carboxyl carrier protein: M6D93_15990.
(2) (S)-Methylmalonyl-CoA => (R)-Methylmalonyl-CoA. (R)-Methylmalonyl-CoA <=> (S)-Methylmalonyl-CoA (R02765, EC 5.1.99.1). Catalysed by methylmalonyl-CoA/ethylmalonyl-CoA epimerase: mce (M6D93_07740).
(3) (R)-Methylmalonyl-CoA <=> Succinyl-CoA (R00833, EC 5.4.99.2). Catalysed by methylmalonyl-CoA mutase: scpA (M6D93_16030).

C4-dicarboxylic acid cycle, NADP - malic enzyme type (module M00172, partly present):
(1) Phosphoenolpyruvate => Oxaloacetate. Orthophosphate + Oxaloacetate <=> H2O + Phosphoenolpyruvate + CO2 (R00345, EC 4.1.1.31). Catalysed by phosphoenolpyruvate carboxylase: ppc (M6D93_04940).
(2) Oxaloacetate <=> (S)-Malate. Reaction R00343.
(3) (S)-Malate <=> Pyruvate + CO2. Reaction R00216.
(4) Pyruvate => Phosphoenolpyruvate. ATP + Pyruvate + Orthophosphate <=> AMP + Phosphoenolpyruvate + Diphosphate (R00206, EC 2.7.9.1). Catalysed by pyruvate, orthophosphate dikinase: ppdK (M6D93_14375).

Further reactions:
* Acetyl-CoA => Malonyl-CoA. ATP + Acetyl-CoA + HCO3- <=> ADP + Orthophosphate + Malonyl-CoA (R00742, EC 6.4.1.2). Catalysed by acetyl-CoA/propionyl-CoA/long-chain acyl-CoA carboxylase, biotin carboxylase, biotin carboxyl carrier protein: M6D93_15990.
* Succinate <=> Fumarate. Quinone + Succinate <=> Hydroquinone + Fumarate (R02164, EC 1.3.5.1). Catalysed by succinate dehydrogenase cytochrome b subunit: M6D93_00410.
* Crotonoyl-CoA <=> (S)-3-Hydroxybutanoyl-CoA. (S)-3-Hydroxybutanoyl-CoA <=> Crotonoyl-CoA + H2O (R03026, EC 4.2.1.150). Catalysed by short-chain-enoyl-CoA hydratase: M6D93_03030.
* Acetoacetyl-CoA <=> Acetyl-CoA. 2 Acetyl-CoA <=> CoA + Acetoacetyl-CoA (R00238, EC 2.3.1.9). Catalysed by acetyl-CoA C-acetyltransferase: M6D93_02295.
* Acetyl-CoA <=> Pyruvate. 2 Reduced ferredoxin + Acetyl-CoA + CO2 + 2 H+ <=> 2 Oxidized ferredoxin + Pyruvate + CoA (R01196, EC 1.2.7.11). Catalysed by 2-oxoglutarate/2-oxoacid ferredoxin oxidoreductase subunit alpha: M6D93_17400.
* Succinate <=> Succinyl-CoA. ATP + Succinate + CoA <=> ADP + Orthophosphate + Succinyl-CoA (R00405, EC 6.2.1.5). Catalysed by succinyl-CoA synthetase alpha subunit: sucD (M6D93_16320); succinyl-CoA synthetase beta subunit: sucC (M6D93_16325).
* (2S)-Ethylmalonyl-CoA <=> (2R)-Ethylmalonyl-CoA (R09979, EC 5.1.99.1). Catalysed by methylmalonyl-CoA/ethylmalonyl-CoA epimerase: mce.
* Succinyl-CoA <=> 2-Oxoglutarate. 2 Reduced ferredoxin + Succinyl-CoA + CO2 + 2 H+ <=> 2 Oxidized ferredoxin + 2-Oxoglutarate + CoA (R01197, EC 1.2.7.11, 1.2.7.3). Catalysed by 2-oxoglutarate/2-oxoacid ferredoxin oxidoreductase subunit alpha: M6D93_17400.
* 5,10-Methylenetetrahydrofolate => 5-Methyltetrahydrofolate. 5-Methyltetrahydrofolate + NAD+ <=> 5,10-Methylenetetrahydrofolate + NADH + H+ (R07168, EC 1.5.1.54). Catalysed by methylenetetrahydrofolate reductase (NADH): metF (M6D93_12995).
* 2-Dehydro-3-deoxy-D-gluconate => 2-Dehydro-3-deoxy-6-phospho-D-gluconate. ATP + 2-Dehydro-3-deoxy-D-gluconate <=> ADP + 2-Dehydro-3-deoxy-6-phospho-D-gluconate (R01541, EC 2.7.1.45). Catalysed by 2-dehydro-3-deoxygluconokinase: M6D93_05200.
* D-Ribose 5-phosphate <=> 5-Phospho-alpha-D-ribose 1-diphosphate. ATP + D-Ribose 5-phosphate <=> AMP + 5-Phospho-alpha-D-ribose 1-diphosphate (R01049, EC 2.7.6.1). Catalysed by ribose-phosphate pyrophosphokinase: M6D93_04860.
* (Z)-But-2-ene-1,2,3-tricarboxylate <=> (2S,3R)-3-Hydroxybutane-1,2,3-tricarboxylate. (2S,3R)-3-Hydroxybutane-1,2,3-tricarboxylate <=> (Z)-But-2-ene-1,2,3-tricarboxylate + H2O (R04425, EC 4.2.1.99). Catalysed by aconitate hydratase A / 2-methylisocitrate dehydratase: acnA.
* Pyruvate => Acetyl-CoA. Pyruvate + CoA + NAD+ <=> Acetyl-CoA + CO2 + NADH + H+ (R00209, EC 1.2.1.104). Catalysed by pyruvate dehydrogenase E1 component: aceE (M6D93_13505); dihydrolipoyl dehydrogenase: lpdA; pyruvate dehydrogenase E2 component (dihydrolipoyllysine-residue acetyltransferase): M6D93_00335.
* Crotonoyl-CoA => Butanoyl-CoA. Butanoyl-CoA + NADP+ <=> Crotonoyl-CoA + NADPH + H+ (R09738, EC 1.3.1.86). Catalysed by crotonyl-CoA reductase: ccrA (M6D93_07735).
* 2-Oxoglutarate => Succinyl-CoA. 2-Oxoglutarate + CoA + NAD+ <=> Succinyl-CoA + CO2 + NADH + H+ (R08549, EC 1.2.1.105). Catalysed by dihydrolipoyl dehydrogenase: lpdA.
* alpha-D-Glucose 6-phosphate <=> beta-D-Fructose 6-phosphate (R02740, EC 5.3.1.9). Catalysed by glucose-6-phosphate isomerase: pgi.
* L-Serine => Ammonia + Pyruvate. L-Serine <=> Pyruvate + Ammonia (R00220, EC 4.3.1.19). Catalysed by threonine dehydratase: ilvA (M6D93_13625).
* Ammonia => Carbamoyl phosphate. ATP + Ammonia + HCO3- <=> ADP + Carbamoyl phosphate + H2O (R00150, EC 2.7.2.2). Catalysed by carbamate kinase: M6D93_08830.
* D-Gluconic acid => 6-Phospho-D-gluconate. ATP + D-Gluconic acid <=> ADP + 6-Phospho-D-gluconate (R01737, EC 2.7.1.12). Catalysed by gluconokinase: M6D93_17860.

Modules complete in this genome:
* Serine biosynthesis, glycerate-3P => serine (M00020)
* Citrate cycle, first carbon oxidation, oxaloacetate => 2-oxoglutarate (M00010)
* Citrate cycle, second carbon oxidation, 2-oxoglutarate => oxaloacetate (M00011)
* Pentose phosphate pathway (Pentose phosphate cycle) (M00004)
* PRPP biosynthesis, ribose-5P => PRPP (M00005)
* Pentose phosphate pathway, oxidative phase, glucose-6P => ribulose-5P (M00006)
* Pentose phosphate pathway, non-oxidative phase, fructose-6P => ribose-5P (M00007)
* Entner-Doudoroff pathway, glucose-6P => glyceraldehyde-3P + pyruvate (M00008)
* Glycine cleavage system (M00621)
* Pyruvate oxidation, pyruvate => acetyl-CoA (M00307)
